2702.472 (emmamglass/bacterialvaginosis_interactions): Pantothenate and CoA biosynthesis
Organism: Gardnerella vaginalis
9 reactions and 6 genes.
The model file names no subsystems; reactions are grouped by the subsystem or pathway that their identifiers have in BiGG, VMH, KEGG or MetaCyc, so a group may be only a fragment of its pathway.
Gene identifiers with a prefix, such as gva:HMPREF0424_1194, appear to be sequence matches in KEGG and can belong to other species.

1. CoA:apo-[acyl-carrier-protein] pantetheinephosphotransferase (rxn06023_c), EC 2.7.8.-, 2.7.8.7
   apo-ACP + CoA <-> Adenosine 3-5-bisphosphate + ACP  (cytosol)
   Genes: gva:HMPREF0424_1194

2. ATP:pantothenate 4'-phosphotransferase (rxn02128_c), EC 2.7.1.33, 2.7.1.34
   Pantetheine + ATP <-> Phosphopantetheine + ADP + H+  (cytosol)
   Genes: gva:HMPREF0424_1063

3. Pantetheine-Phosphate Adenylyltransferase (rxn32643_c), EC 2.7.7.3
   ATP + Phosphopantetheine -> PPi + Dephospho-CoA  (cytosol)
   Genes: gva:HMPREF0424_0332

4. Dephospho-Coa Kinase (rxn33067_c), EC 2.7.1.24
   Dephospho-CoA + ATP -> ADP + CoA + H+  (cytosol)
   Genes: gva:HMPREF0424_0605

5. ATP:pantothenate 4'-phosphotransferase (rxn03047_c), EC 2.7.1.33
   N-Pantothenoylcysteine + ATP <-> (R)-4'-Phosphopantothenoyl-L-cysteine + ADP + H+  (cytosol)
   Genes: gva:HMPREF0424_1063

6. (R)-Pantoate:NADP+ 2-oxidoreductase (rxn37906_c), EC 1.1.1.169
   Pantoate + NADP <-> 2-Dehydropantoate + NADPH + H+  (cytosol)
   Genes: gva:HMPREF0424_1333

7. Acetolactate Synthase (rxn33164_c), EC 2.2.1.6
   2 Pyruvate + H+ -> ALCTT + CO2  (cytosol)
   Genes: gva:HMPREF0424_1043

8. (R)-pantetheine amidohydrolase (rxn02130_c), EC 3.5.1.92
   H2O + Pantetheine <-> Cysteamine + PAN  (cytosol)

9. ATP:pantothenate 4'-phosphotransferase (rxn12510_c), EC 2.7.1.33
   PAN + ATP <-> 4-phosphopantothenate + ADP + H+  (cytosol)
   Genes: gva:HMPREF0424_1063

Genes: gva:HMPREF0424_1194, gva:HMPREF0424_1063, gva:HMPREF0424_1333, gva:HMPREF0424_0605, gva:HMPREF0424_1043, gva:HMPREF0424_0332